F_prausnitzii_A2165 (cumbof/muODE): L-threonine degradation I
Organism: an organism or community that the file does not name
9 reactions and 5 genes.

1. L-serine ammonia-lyase, EC 4.3.1.19
   L-Serine → Pyruvate + NH3  (cytosol)
   Genes: CP022479_1_1689

2. ATP:acetate phosphotransferase, EC 2.7.2.1
   ATP + Acetate ⇌ ADP + Acetylphosphate  (cytosol)
   Genes: CP022479_1_2006

3. L-threonine ammonia-lyase (2-oxobutanoate-forming), EC 4.3.1.19
   L-Threonine → NH3 + 2-Oxobutyrate  (cytosol)
   Genes: CP022479_1_1216

4. propanoyl-CoA:formate C-propanoyltransferase, EC 2.3.1.-, 2.3.1.54
   CoA + 2-Oxobutyrate → Formate + Propionyl-CoA  (cytosol)
   Genes: CP022479_1_2285

5. propanoyl-CoA:phosphate propanoyltransferase, EC 2.3.1.222
   Phosphate + Propionyl-CoA ⇌ CoA + Propionyl phosphate  (cytosol)
   Genes: CP022479_1_2804

6. ATP:propanoate phosphotransferase, EC 2.7.2.15, 2.7.2.1
   ATP + Propionate ⇌ ADP + Propionyl phosphate  (cytosol)
   Genes: CP022479_1_2006

7. ATP:butanoate 1-phosphotransferase, EC 2.7.2.7, 2.7.2.1, 2.7.2.15, 2.7.2.14
   ATP + Butyrate ⇌ ADP + Butanoylphosphate  (cytosol)

8. ATP:branched-chain-fatty-acid 1-phosphotransferase, EC 2.7.2.7, 2.7.2.1, 2.7.2.15, 2.7.2.14
   H+ + ATP + Isobutyrate ⇌ ADP + 2-Methylpropionyl phosphate  (cytosol)

9. 2-iminopropanoate deaminase, EC 3.5.99.10
   H2O + 2-iminiopropanoate → Pyruvate + NH3  (cytosol)